Vancomycin resistance - Helicobacter pylori UM032
KEGG pathway hpyr01502
Organism: Helicobacter pylori UM032 (Prokaryotes > Bacteria > Campylobacterota > Helicobacter)
Derived from the reference map by orthology, which does not show that the pathway is active here.
Class: Human Diseases > Drug resistance: antimicrobial

[Genes]
  K747_11530: D-alanine--D-alanine ligase [K01921; EC 6.3.2.4]
  K747_13000: alanine racemase [K01775; EC 5.1.1.1]
  K747_07900: UDP-MurNac-pentapeptide presynthetase MurF [K01929; EC 6.3.2.10]
  K747_06520: phospho-N-acetylmuramoyl-pentapeptide-transferase [K01000; EC 2.7.8.13]
  K747_05265: UDP-diphospho-muramoylpentapeptide beta-N-acetylglucosaminyltransferase [K02563; EC 2.4.1.227]
